Pathway: RNA degradation - Mannheimia pernigra ZY170218
KEGG pathway mann03018
Organism: Mannheimia pernigra ZY170218 (Prokaryotes > Bacteria > other Gammaproteobacteria > Mannheimia)
The steps and any description are KEGG's general ones. This genome's genes are matched to them by orthology.
Only part of this genome's gene assignments is listed here.
Class: Genetic Information Processing > Folding, sorting and degradation

## Genes
  pfkA (GM695_09010): 6-phosphofructokinase [K00850; EC 2.7.1.11]
  pnp (GM695_06245): polyribonucleotide nucleotidyltransferase [K00962; EC 2.7.7.8]
  pcnB (GM695_10345): polynucleotide adenylyltransferase PcnB [K00970; EC 2.7.7.19]
  eno (GM695_09125): phosphopyruvate hydratase [K01689; EC 4.2.1.11]
  rho (GM695_10110): transcription termination factor Rho [K03628]
  recQ (GM695_09045): DNA helicase RecQ [K03654; EC 5.6.2.4]
  hfq (GM695_00805): host factor-I protein [K03666]
  rhlB (GM695_08065): ATP-dependent RNA helicase RhlB [K03732; EC 5.6.2.7]
  dnaK (GM695_03300): molecular chaperone DnaK [K04043]
  groL (GM695_08865): chaperonin GroEL [K04077; EC 5.6.1.7]
  GM695_06235: DEAD/DEAH box helicase [K05592; EC 5.6.2.7]
  GM695_03915: ribonuclease E [K08300; EC 3.1.26.12]
  rppH (GM695_03215): putative (di)nucleoside polyphosphate hydrolase [K08311; EC 3.6.1.-]
  GM695_03945: ribonuclease R [K12573; EC 3.1.13.1]
